Pathway: Homologous recombination - Afipia carboxidovorans OM5 (Goettingen)
KEGG pathway ocg03440
Organism: Afipia carboxidovorans OM5 (Goettingen) (Prokaryotes > Bacteria > Alphaproteobacteria > Afipia)
Genes are placed on KEGG's reference pathway by orthology. The organism may not use every step.
Class: Genetic Information Processing > Replication and repair

Homologous recombination (HR) is essential for the accurate repair of DNA double-strand breaks (DSBs), potentially lethal lesions. HR takes place in the late S-G2 phase of the cell cycle and involves the generation of a single-stranded region of DNA, followed by strand invasion, formation of a Holliday junction, DNA synthesis using the intact strand as a template, branch migration and resolution. It is investigated that RecA/Rad51 family proteins play a central role. The breast cancer susceptibility protein Brca2 and the RecQ helicase BLM (Bloom syndrome mutated) are tumor suppressors that maintain genome integrity, at least in part, through HR.

## Genes
* recJ (OCA5_c20070): single-stranded-DNA-specific exonuclease RecJ [K07462; EC 3.1.-.-]
* ssb1 (OCA5_c17950): single-stranded DNA-binding protein Ssb [K03111]
* ssb2 (OCA5_c24560): single-stranded DNA-binding protein Ssb [K03111]
* OCA5_pOC16700050: putative single-stranded DNA-binding protein [K03111]
* OCA5_pOC16701250: putative single-stranded DNA-binding protein [K03111]
* recF (OCA5_c00040): DNA replication and repair protein RecF [K03629]
* recO (OCA5_c21710): DNA repair protein RecO [K03584]
* recR (OCA5_c05970): recombination protein RecR [K06187]
* recA (OCA5_c25520): recombinase A [K03553]
* polA (OCA5_c05750): DNA polymerase I [K02335; EC 2.7.7.7]
* ruvA (OCA5_c08150): holliday junction ATP-dependent DNA helicase RuvA [K03550]
* ruvB (OCA5_c08170): holliday junction ATP-dependent DNA helicase RuvB [K03551; EC 5.6.2.4]
* ruvC (OCA5_c08140): holliday junction DNA nuclease RuvC [K01159; EC 3.1.21.10]
* OCA5_c24410: hypothetical protein [K01159; EC 3.1.21.10]
* recG (OCA5_c18180): ATP-dependent DNA helicase RecG [K03655; EC 5.6.2.4]
* dnaE1 (OCA5_c20700): DNA polymerase III subunit alpha [K02337; EC 2.7.7.7]
* dnaN (OCA5_c00020): DNA polymerase III subunit beta [K02338; EC 2.7.7.7]
* dnaX (OCA5_c05950): DNA polymerase III subunit tau [K02343; EC 2.7.7.7]
* OCA5_c01640: putative DNA polymerase III, delta subunit [K02340; EC 2.7.7.7]
* OCA5_c19030: putative DNA polymerase III subunit [K02341; EC 2.7.7.7]
* dnaQ (OCA5_c01430): DNA polymerase III subunit epsilon [K02342; EC 2.7.7.7]
* OCA5_c16910: putative DNA polymerase III, chi subunit [K02339; EC 2.7.7.7]
* priA (OCA5_c33560): primosomal assembly protein PriA [K04066; EC 5.6.2.4]
